Organism: Caenorhabditis elegans
Category: Metabolic

Description
A triglyceride (TG, triacylglycerol, TAG, or triacylglyceride) is an ester derived from glycerol and three fatty acids. Triglycerides are the main constituents of body fat in humans and other animals, as well as vegetable fat (Wikipedia). De novo biosynthesis of triglycerides is also known as the phosphatidic acid pathway. All membrane-localized enzymes are coloured dark green in the image. First, dihydroxyacetone phosphate (or glycerone phosphate) from glycolysis is used by the cytoplasmic enzyme glycerol-3-phosphate dehydrogenase [NAD(+)] to synthesize sn-glycerol 3-phosphate. Second, the mitochondrial outer membrane enzyme glycerol-3-phosphate acyltransferase esterifies an acyl-group to the sn-1 position of sn-glycerol 3-phosphate to form 1-acyl-sn-glycerol 3-phosphate (lysophosphatidic acid or LPA). The next three steps are localized to the endoplasmic reticulum membrane. The enzyme 1-acyl-sn-glycerol-3-phosphate acyltransferase converts LPA into phosphatidic acid (1,2-diacyl-sn-glycerol 3-phosphate) by esterifying an acyl-group to the sn-2 position of the glycerol backbone. Next, phosphatidate phosphatase catalyzes the conversion of phosphatidic acid into diacylglycerol. Last, the enzyme diacylglycerol O-acyltransferase synthesizes triacylglycerol from diacylglycerol and a fatty acyl-CoA.

Reactions and transport
1. NADH + Dihydroxyacetone phosphate + Hydrogen Ion => NAD + Glycerol 3-phosphate; catalyst: Glycerol-3-phosphate dehydrogenase [NAD(+)], cytoplasmic (gpdh-2)
2. Arachidonyl-CoA + Glycerol 3-phosphate => Coenzyme A + LPA(20:4(5Z,8Z,11Z,14Z)/0:0); catalyst: Probable glycerol-3-phosphate acyltransferase, mitochondrial (acl-6)
3. Transport: LPA(20:4(5Z,8Z,11Z,14Z)/0:0) [Mitochondrial Outer Membrane] => LPA(20:4(5Z,8Z,11Z,14Z)/0:0) [Endoplasmic Reticulum Membrane]
4. LPA(20:4(5Z,8Z,11Z,14Z)/0:0) + Arachidonyl-CoA => Coenzyme A + PA(20:4(5Z,8Z,11Z,14Z)/20:4(5Z,8Z,11Z,14Z)); catalyst: Putative 1-acyl-sn-glycerol-3-phosphate acyltransferase acl-1 (acl-1)
5. Water + PA(20:4(5Z,8Z,11Z,14Z)/20:4(5Z,8Z,11Z,14Z)) => Phosphate + DG(20:4(5Z,8Z,11Z,14Z)/20:4(5Z,8Z,11Z,14Z)/0:0); catalyst: LiPIN (Mammalian lipodystrophy associated) homolog (lpin-1)
6. Eicosatetraenoyl-CoA + DG(20:4(5Z,8Z,11Z,14Z)/20:4(5Z,8Z,11Z,14Z)/0:0) => Coenzyme A + TG(20:4(5Z,8Z,11Z,14Z)/20:4(5Z,8Z,11Z,14Z)/20:4(8Z,11Z,14Z,17Z)); catalyst: O-acyltransferase (mboa-2)

Linked pathways
Glycolysis via Dihydroxyacetone phosphate

Proteins
Probable glycerol-3-phosphate dehydrogenase 2 (gpdh-2, P34517); O-acyltransferase (mboa-2, Q9NCE1); LiPIN (Mammalian lipodystrophy associated) homolog (lpin-1, Q9XXT5); Putative 1-acyl-sn-glycerol-3-phosphate acyltransferase acl-1 (acl-1, Q93841); Probable glycerol-3-phosphate acyltransferase, mitochondrial (acl-6, Q22949)

Metabolites
Arachidonyl-CoA; Coenzyme A; DG(20:4(5Z,8Z,11Z,14Z)/20:4(5Z,8Z,11Z,14Z)/0:0); Dihydroxyacetone phosphate; Eicosatetraenoyl-CoA; Glycerol 3-phosphate; Hydrogen Ion; LPA(20:4(5Z,8Z,11Z,14Z)/0:0); NAD; NADH; PA(20:4(5Z,8Z,11Z,14Z)/20:4(5Z,8Z,11Z,14Z)); Phosphate; TG(20:4(5Z,8Z,11Z,14Z)/20:4(5Z,8Z,11Z,14Z)/20:4(8Z,11Z,14Z,17Z)); Water

References
PMID 8944226, PMID 28978773, PMID 26121959

Pathway: De Novo Triacylglycerol Biosynthesis TG(20:4(5Z,8Z,11Z,14Z)/20:4(5Z,8Z,11Z,14Z)/20:4(8Z,11Z,14Z,17Z)) (SMP0086395, PW087414)